Pathway: Alanine, aspartate and glutamate metabolism - Streptococcus agalactiae NGBS572
KEGG pathway sagg00250
Organism: Streptococcus agalactiae NGBS572 (Prokaryotes > Bacteria > Bacilli > Streptococcus)
Genes are placed on KEGG's reference pathway by orthology. The organism may not use every step.
Class: Metabolism > Amino acid metabolism

[Reactions]
  Succinate semialdehyde => Succinate. Succinate semialdehyde + NAD+ + H2O <=> Succinate + NADH + H+ (R00713, EC 1.2.1.16). Catalysed by succinate-semialdehyde dehydrogenase / glutarate-semialdehyde dehydrogenase: EN73_05795.
  Succinate semialdehyde => Succinate. Succinate semialdehyde + NADP+ + H2O <=> Succinate + NADPH + H+ (R00714, EC 1.2.1.16, 1.2.1.79). Catalysed by succinate-semialdehyde dehydrogenase / glutarate-semialdehyde dehydrogenase: EN73_05795.
  L-Glutamate <=> Ammonia + 2-Oxoglutarate. L-Glutamate + NADP+ + H2O <=> 2-Oxoglutarate + Ammonia + NADPH + H+ (R00248, EC 1.4.1.4). Catalysed by glutamate dehydrogenase (NADP+): EN73_06565.
  L-Glutamate => L-Glutamine. ATP + L-Glutamate + Ammonia <=> ADP + Orthophosphate + L-Glutamine (R00253, EC 6.3.1.2). Catalysed by glutamine synthetase: EN73_08640.
  L-Glutamine => Ammonia + L-Glutamate. L-Glutamine + H2O <=> L-Glutamate + Ammonia (R00256, EC 6.3.5.5). Catalysed by carbamoyl-phosphate synthase large subunit: EN73_06710; carbamoyl-phosphate synthase small subunit: EN73_06715.
  L-Glutamine => Carbamoyl phosphate. 2 ATP + L-Glutamine + HCO3- + H2O <=> 2 ADP + Orthophosphate + L-Glutamate + Carbamoyl phosphate (R00575, EC 6.3.5.5). Catalysed by carbamoyl-phosphate synthase large subunit: EN73_06710; carbamoyl-phosphate synthase small subunit: EN73_06715.
  L-Glutamine => D-Glucosamine 6-phosphate. L-Glutamine + D-Fructose 6-phosphate <=> L-Glutamate + D-Glucosamine 6-phosphate (R00768, EC 2.6.1.16). Catalysed by glutamine---fructose-6-phosphate transaminase (isomerizing): EN73_05020.
  L-Glutamine => 5-Phosphoribosylamine. 5-Phosphoribosylamine + Diphosphate + L-Glutamate <=> L-Glutamine + 5-Phospho-alpha-D-ribose 1-diphosphate + H2O (R01072, EC 2.4.2.14). Catalysed by amidophosphoribosyltransferase: EN73_00300.
  L-Alanine <=> Pyruvate. L-Alanine + 2-Oxoglutarate <=> Pyruvate + L-Glutamate (R00258, EC 2.6.1.2). Catalysed by alanine-synthesizing transaminase: EN73_08210.
  L-Aspartate => L-Asparagine. ATP + L-Aspartate + Ammonia <=> AMP + Diphosphate + L-Asparagine (R00483, EC 6.3.1.1). Catalysed by aspartate--ammonia ligase: EN73_02715.
  L-Asparagine => L-Aspartate. L-Asparagine + H2O <=> L-Aspartate + Ammonia (R00485, EC 3.5.1.1). Catalysed by L-asparaginase: EN73_08225.
  L-Asparagine => 2-Oxosuccinamate. L-Asparagine + 2-Oxo acid <=> 2-Oxosuccinamate + L-Amino acid (R01346, EC 2.6.1.14). Catalysed by asparagine---oxo-acid transaminase: EN73_03085.
  L-Aspartate => N6-(1,2-Dicarboxyethyl)-AMP. GTP + IMP + L-Aspartate <=> GDP + Orthophosphate + N6-(1,2-Dicarboxyethyl)-AMP (R01135, EC 6.3.4.4). Catalysed by adenylosuccinate synthase: EN73_08910.
  N6-(1,2-Dicarboxyethyl)-AMP => Fumarate. N6-(1,2-Dicarboxyethyl)-AMP <=> Fumarate + AMP (R01083, EC 4.3.2.2). Catalysed by adenylosuccinate lyase: EN73_00410.
  L-Aspartate => N-Carbamoyl-L-aspartate. Carbamoyl phosphate + L-Aspartate <=> Orthophosphate + N-Carbamoyl-L-aspartate (R01397, EC 2.1.3.2). Catalysed by aspartate carbamoyltransferase catalytic subunit: EN73_05415.
  L-Aspartate => N-(L-Arginino)succinate. ATP + L-Citrulline + L-Aspartate <=> AMP + Diphosphate + N-(L-Arginino)succinate (R01954, EC 6.3.4.5). Catalysed by argininosuccinate synthase: EN73_00870.
  N-(L-Arginino)succinate => Fumarate. N-(L-Arginino)succinate <=> Fumarate + L-Arginine (R01086, EC 4.3.2.1). Catalysed by argininosuccinate lyase: EN73_00875.
